1321369.3 (emmamglass/PATHGENN): Streptomycin biosynthesis
Organism: Staphylococcus aureus Bmb9393
4 reactions and 12 genes.
The model file names no subsystems; reactions are grouped by the subsystem or pathway that their identifiers have in BiGG, VMH, KEGG or MetaCyc, so a group may be only a fragment of its pathway.
The model names genes by KEGG entries, such as para:BTO02_05230. These are probably homologs, not this organism's own genes.

1. Hexokinase, EC 2.7.1.1, 2.7.1.2
   D-Glucose + ATP <-> D-glucose-6-phosphate + ADP + H+  (cytosol)
   Genes: para:BTO02_05230 or sam:MW1499 or mnr:ACZ75_24340 or aqt:FN924_15425 or mtim:DIR46_18455 or bkw:BkAM31D_08240 or hee:hmeg3_19115

2. Myo-Inositol-1(Or 4)-Monophosphatase, EC 3.1.3.25
   Inositol 3-phosphate + H2O -> Phosphate + L-Inositol  (cytosol)
   Genes: sac:SACOL1116 or suk:SAA6008_02346

3. myo-Inositol:NAD+ 2-oxidoreductase, EC 1.1.1.18
   L-Inositol + NAD <-> 2-Inosose + NADH + H+  (cytosol)
   Genes: pswu:SY83_02090 or muh:HYN43_022425

4. Dttp:Alpha-D-Glucose-1-Phosphate Thymidylyltransferase, EC 2.7.7.24
   Glucose-1-phosphate + TTP <-> PPi + dTDPglucose  (cytosol)
   Genes: halj:G9465_08355